# Cardiolipin Biosynthesis CL(i-14:0/i-16:0/i-21:0/i-15:0) (SMP0063234, PW064193)

Organism: Homo sapiens
Category: Disease

## Description
Cardiolipin (CL) is an important component of the inner mitochondrial membrane where it constitutes about 20% of the total lipid composition. It is essential for the optimal function of numerous enzymes that are involved in mitochondrial energy metabolism. (Wikipedia) Cardiolipin biosynthesis occurs mainly in the mitochondria, but there also exists an alternative synthesis route for CDP-diacylglycerol that takes place in the endoplasmic reticulum. This second route may supplement this pathway. All membrane-localized enzymes are coloured dark green in the image. First, dihydroxyacetone phosphate (or glycerone phosphate) from glycolysis is used by the cytosolic enzyme glycerol-3-phosphate dehydrogenase [NAD(+)] to synthesize sn-glycerol 3-phosphate. Second, the mitochondrial outer membrane enzyme glycerol-3-phosphate acyltransferase esterifies an acyl-group to the sn-1 position of sn-glycerol 3-phosphate to form 1-acyl-sn-glycerol 3-phosphate (lysophosphatidic acid or LPA). Third, the enzyme 1-acyl-sn-glycerol-3-phosphate acyltransferase converts LPA into phosphatidic acid (PA or 1,2-diacyl-sn-glycerol 3-phosphate) by esterifying an acyl-group to the sn-2 position of the glycerol backbone. PA is then transferred to the inner mitochondrial membrane to continue cardiolipin synthesis. Fourth, magnesium-dependent phosphatidate cytidylyltransferase catalyzes the conversion of PA into CDP-diacylglycerol. Fifth, CDP-diacylglycerol--glycerol-3-phosphate 3-phosphatidyltransferase synthesizes phosphatidylglycerophosphate (PGP). Sixth, phosphatidylglycerophosphatase and protein-tyrosine phosphatase dephosphorylates PGP to form phosphatidylglycerol (PG). Last, cardiolipin synthase catalyzes the synthesis of cardiolipin by transferring a phosphatidyl group from a second CDP-diacylglycerol to PG. It requires a divalent metal cation cofactor. Newly synthesized cardiolipins undergo remodeling, a process carried out by the enzyme tafazzin. A mutated tafazzin gene disrupts this post-synthetic remodeling and causes Barth syndrome (BTHS), an X-linked human disease (PMID: 16973164). BTHS patients seem to lack acyl specificity and consequently, many potential cardiolipin species can exist (PMID: 16226238).

## Proteins
Phosphatidate cytidylyltransferase 2 (CDS2, O95674); Cardiolipin synthase (CRLS1, Q9UJA2); CDP-diacylglycerol--glycerol-3-phosphate 3-phosphatidyltransferase, mitochondrial (PGS1, Q32NB8); Glycerol-3-phosphate acyltransferase 1, mitochondrial (GPAM, Q9HCL2); Glycerol-3-phosphate dehydrogenase [NAD(+)], cytoplasmic (GPD1, P21695); Phosphatidylglycerophosphatase and protein-tyrosine phosphatase 1 (PTPMT1, Q8WUK0); 1-acyl-sn-glycerol-3-phosphate acyltransferase epsilon (AGPAT5, Q9NUQ2)

## Metabolites
CDP-DG(i-14:0/i-16:0); CDP-DG(i-21:0/i-15:0); CL(i-14:0/i-16:0/i-21:0/i-15:0); Coenzyme A; Cytidine monophosphate; Cytidine triphosphate; Dihydroxyacetone phosphate; Glycerol 3-phosphate; Hydrogen Ion; Isohexadecanoyl-CoA; Isotetradecanoyl-CoA; LPA(i-14:0/0:0); NAD; NADH; PA(i-14:0/i-16:0); PG(i-14:0/i-16:0); PGP(i-14:0/i-16:0); Phosphate; Pyrophosphate; Water

## Steps
1. NADH + Dihydroxyacetone phosphate + Hydrogen Ion => NAD + Glycerol 3-phosphate; catalysed by Glycerol-3-phosphate dehydrogenase [NAD(+)], cytoplasmic (GPD1)
2. Isotetradecanoyl-CoA + Glycerol 3-phosphate => Coenzyme A + LPA(i-14:0/0:0); catalysed by Glycerol-3-phosphate acyltransferase 1, mitochondrial (GPAM)
3. LPA(i-14:0/0:0) + Isohexadecanoyl-CoA => Coenzyme A + PA(i-14:0/i-16:0); catalysed by 1-acyl-sn-glycerol-3-phosphate acyltransferase epsilon (AGPAT5)
4. Cytidine triphosphate + PA(i-14:0/i-16:0) => CDP-DG(i-14:0/i-16:0) + Pyrophosphate; catalysed by Phosphatidate cytidylyltransferase 2 (CDS2); EC 2.7.7.41
5. CDP-DG(i-14:0/i-16:0) + Glycerol 3-phosphate => Cytidine monophosphate + PGP(i-14:0/i-16:0); catalysed by CDP-diacylglycerol--glycerol-3-phosphate 3-phosphatidyltransferase, mitochondrial (PGS1); EC 2.7.8.5
6. Water + PGP(i-14:0/i-16:0) => PG(i-14:0/i-16:0) + Phosphate; catalysed by Phosphatidylglycerophosphatase and protein-tyrosine phosphatase 1 (PTPMT1)
7. PG(i-14:0/i-16:0) + CDP-DG(i-21:0/i-15:0) => Cytidine monophosphate + CL(i-14:0/i-16:0/i-21:0/i-15:0); catalysed by Cardiolipin synthase (CRLS1)

## Linked pathways
Glycolysis via Dihydroxyacetone phosphate

## References
PMID 16678169, PMID 21173190, PMID 22409430, PMID 18238778, PMID 16460752, PMID 24549054, PMID 7772607, PMID 14702039, PMID 17974005